One subsystem of YL58 (AGStecher/OMM12-Resource), a genome-scale metabolic model of Blautia producta: 3 reactions and 4 genes.

1. Acetate:citrate-(pro-3S)-lyase(thiol-form) ligase (AMP-forming), EC 6.2.1.22
   ATP + Acetate + Citrate (pro-3S)-lyase (thiol form) => PPi + H+ + AMP + Citrate (pro-3S)-lyase (acetyl form)  (cytosol)
   Genes: QQQ93743_1
   KEGG R04449; MetaNetX MNXR108893

2. ATP:3'-dephospho-CoA 5-triphosphoribosyltransferase, EC 2.4.2.52, 2.7.8.25
   ATP + Dephospho-CoA <=> Adenine + 2'-(5''-triphosphoribosyl)-3'-dephospho-CoA  (cytosol)
   Genes: QQQ93744_1
   KEGG R09675; MetaNetX MNXR104920

3. 1-hydroxyphenazine synthase, EC 2.8.3.10
   H+ + O2 + NADH + phenazine-1-carboxylic acid <=> H2O + CO2 + NAD + 1-hydroxyphenazine  (cytosol)
   Genes: QQQ93693_1 and QQQ93694_1
   KEGG R11578; MetaNetX MNXR114870

Subsystem: citrate lyase activation